Boundary reaction in Pseudomonas aeruginosa PAO1 (part 4 of 4)
Subsystem of genome-scale metabolic model for Pseudomonas aeruginosa PAO1 (medeirosfilho1/Integration-paeruginosa), a genome-scale metabolic model of Pseudomonas aeruginosa PAO1. It holds 352 reactions and 1 gene.

- Decanoate => in the extracellular. EX Decanoate e, encoded by null. PROTEIN_ASSOCIATION: null
PROTEIN_CLASS: null
SOURCE: Opt208964
DGR: null
DGR_ERROR: null
KEGG: null
METACYC: null
BIGG: null
IMO1056: null
KEGG_PATHWAY: null
METACYC_PATHWAY: null
MODELSEED_PATHWAY: null
REFERENCES: null Closed in the default model.
- Hexanoate => in the extracellular. EX Hexanoate e, encoded by null. PROTEIN_ASSOCIATION: null
PROTEIN_CLASS: null
SOURCE: Opt208964
DGR: null
DGR_ERROR: null
KEGG: null
METACYC: null
BIGG: null
IMO1056: null
KEGG_PATHWAY: null
METACYC_PATHWAY: null
MODELSEED_PATHWAY: null
REFERENCES: null Closed in the default model.
- Chitobiose => in the extracellular. EX Chitobiose e, encoded by null. PROTEIN_ASSOCIATION: null
PROTEIN_CLASS: null
SOURCE: Curation
DGR: null
DGR_ERROR: null
KEGG: null
METACYC: null
BIGG: null
IMO1056: null
KEGG_PATHWAY: null
METACYC_PATHWAY: null
MODELSEED_PATHWAY: null
REFERENCES: null Closed in the default model.
- 2-Butenoate => in the extracellular. EX Butenoate e, encoded by null. PROTEIN_ASSOCIATION: null
PROTEIN_CLASS: null
SOURCE: Curation
DGR: null
DGR_ERROR: null
KEGG: null
METACYC: null
BIGG: null
IMO1056: null
KEGG_PATHWAY: null
METACYC_PATHWAY: null
MODELSEED_PATHWAY: null
REFERENCES: null Closed in the default model.
- Pseudouridine => in the extracellular. EX Pseudouridine e, encoded by null. PROTEIN_ASSOCIATION: null
PROTEIN_CLASS: null
SOURCE: Curation
DGR: null
DGR_ERROR: null
KEGG: null
METACYC: null
BIGG: null
IMO1056: null
KEGG_PATHWAY: null
METACYC_PATHWAY: null
MODELSEED_PATHWAY: null
REFERENCES: null Closed in the default model.
- 3-Oxohexanoate => in the extracellular. EX 3-Oxohexanoate e, encoded by null. PROTEIN_ASSOCIATION: null
PROTEIN_CLASS: null
SOURCE: Curation
DGR: null
DGR_ERROR: null
KEGG: null
METACYC: null
BIGG: null
IMO1056: null
KEGG_PATHWAY: null
METACYC_PATHWAY: null
MODELSEED_PATHWAY: null
REFERENCES: null Closed in the default model.
- Benzoylformate => in the extracellular. EX 2-Oxo-2-phenylacetate e, encoded by null. PROTEIN_ASSOCIATION: null
PROTEIN_CLASS: null
SOURCE: Curation
DGR: null
DGR_ERROR: null
KEGG: null
METACYC: null
BIGG: null
IMO1056: null
KEGG_PATHWAY: null
METACYC_PATHWAY: null
MODELSEED_PATHWAY: null
REFERENCES: null Closed in the default model.
- 3-Oxododecanoate => in the extracellular. EX 3-Oxododecanoate e, encoded by null. PROTEIN_ASSOCIATION: null
PROTEIN_CLASS: null
SOURCE: Curation
DGR: null
DGR_ERROR: null
KEGG: null
METACYC: null
BIGG: null
IMO1056: null
KEGG_PATHWAY: null
METACYC_PATHWAY: null
MODELSEED_PATHWAY: null
REFERENCES: null Closed in the default model.
- 5-Methylcytosine => in the extracellular. EX 5-Methylcytosine e, encoded by null. PROTEIN_ASSOCIATION: null
PROTEIN_CLASS: null
SOURCE: Curation
DGR: null
DGR_ERROR: null
KEGG: null
METACYC: null
BIGG: null
IMO1056: null
KEGG_PATHWAY: null
METACYC_PATHWAY: null
MODELSEED_PATHWAY: null
REFERENCES: null Closed in the default model.
- L-3-Cyanoalanine => in the extracellular. EX L-3-Cyanoalanine e, encoded by null. PROTEIN_ASSOCIATION: null
PROTEIN_CLASS: null
SOURCE: Curation
DGR: null
DGR_ERROR: null
KEGG: null
METACYC: null
BIGG: null
IMO1056: null
KEGG_PATHWAY: null
METACYC_PATHWAY: null
MODELSEED_PATHWAY: null
REFERENCES: null Closed in the default model.
- Isobutyrate => in the extracellular. EX 2-Methylpropanoate e, encoded by null. PROTEIN_ASSOCIATION: null
PROTEIN_CLASS: null
SOURCE: Curation
DGR: null
DGR_ERROR: null
KEGG: null
METACYC: null
BIGG: null
IMO1056: null
KEGG_PATHWAY: null
METACYC_PATHWAY: null
MODELSEED_PATHWAY: null
REFERENCES: null Closed in the default model.
- ddca => in the extracellular. EX Dodecanoate e, encoded by null. PROTEIN_ASSOCIATION: null
PROTEIN_CLASS: null
SOURCE: Curation
DGR: null
DGR_ERROR: null
KEGG: null
METACYC: null
BIGG: null
IMO1056: null
KEGG_PATHWAY: null
METACYC_PATHWAY: null
MODELSEED_PATHWAY: null
REFERENCES: null Closed in the default model.
- 4-Guanidinobutanamide => in the extracellular. EX 4-Guanidinobutanamide e, encoded by null. PROTEIN_ASSOCIATION: null
PROTEIN_CLASS: null
SOURCE: Curation
DGR: null
DGR_ERROR: null
KEGG: null
METACYC: null
BIGG: null
IMO1056: null
KEGG_PATHWAY: null
METACYC_PATHWAY: null
MODELSEED_PATHWAY: null
REFERENCES: null Closed in the default model.
- (S)-3-Hydroxybutanoate => in the extracellular. EX (S)-3-Hydroxybutanoate e, encoded by null. PROTEIN_ASSOCIATION: null
PROTEIN_CLASS: null
SOURCE: Curation
DGR: null
DGR_ERROR: null
KEGG: null
METACYC: null
BIGG: null
IMO1056: null
KEGG_PATHWAY: null
METACYC_PATHWAY: null
MODELSEED_PATHWAY: null
REFERENCES: null Closed in the default model.
- Glycerophosphoglycerol => in the extracellular. EX Glycerophosphoglycerol e, encoded by null. PROTEIN_ASSOCIATION: null
PROTEIN_CLASS: null
SOURCE: Curation
DGR: null
DGR_ERROR: null
KEGG: null
METACYC: null
BIGG: null
IMO1056: null
KEGG_PATHWAY: null
METACYC_PATHWAY: null
MODELSEED_PATHWAY: null
REFERENCES: null Closed in the default model.
- 4-Nitrophenyl phosphate => in the extracellular. EX_4-Nitrophenyl phosphate_e, encoded by null. PROTEIN_ASSOCIATION: null
PROTEIN_CLASS: null
SOURCE: Curation
DGR: null
DGR_ERROR: null
KEGG: null
METACYC: null
BIGG: null
IMO1056: null
KEGG_PATHWAY: null
METACYC_PATHWAY: null
MODELSEED_PATHWAY: null
REFERENCES: null Closed in the default model.
- Bactoprenyl diphosphate => in the extracellular. EX_Bactoprenyl diphosphate_e, encoded by null. PROTEIN_ASSOCIATION: null
PROTEIN_CLASS: null
SOURCE: Curation
DGR: null
DGR_ERROR: null
KEGG: null
METACYC: null
BIGG: null
IMO1056: null
KEGG_PATHWAY: null
METACYC_PATHWAY: null
MODELSEED_PATHWAY: null
REFERENCES: null Closed in the default model.
- Dihydroneopterin => in the extracellular. EX Dihydroneopterin e, encoded by null. PROTEIN_ASSOCIATION: null
PROTEIN_CLASS: null
SOURCE: Curation
DGR: null
DGR_ERROR: null
KEGG: null
METACYC: null
BIGG: null
IMO1056: null
KEGG_PATHWAY: null
METACYC_PATHWAY: null
MODELSEED_PATHWAY: null
REFERENCES: null Closed in the default model.
- 7,8-Dihydroneopterin 3'-triphosphate => in the extracellular. EX_7,8-Dihydroneopterin 3'-triphosphate_e, encoded by null. PROTEIN_ASSOCIATION: null
PROTEIN_CLASS: null
SOURCE: Curation
DGR: null
DGR_ERROR: null
KEGG: null
METACYC: null
BIGG: null
IMO1056: null
KEGG_PATHWAY: null
METACYC_PATHWAY: null
MODELSEED_PATHWAY: null
REFERENCES: null Closed in the default model.
- gamma-Glutamyl-beta-cyanoalanine => in the extracellular. EX Gamma-Glutamyl-beta-cyanoalanine e, encoded by null. PROTEIN_ASSOCIATION: null
PROTEIN_CLASS: null
SOURCE: Curation
DGR: null
DGR_ERROR: null
KEGG: null
METACYC: null
BIGG: null
IMO1056: null
KEGG_PATHWAY: null
METACYC_PATHWAY: null
MODELSEED_PATHWAY: null
REFERENCES: null Closed in the default model.
- gamma-Glutamyl-3-aminopropiononitrile => in the extracellular. EX Gamma-Glutamyl-3-aminopropiononitrile e, encoded by null. PROTEIN_ASSOCIATION: null
PROTEIN_CLASS: null
SOURCE: Curation
DGR: null
DGR_ERROR: null
KEGG: null
METACYC: null
BIGG: null
IMO1056: null
KEGG_PATHWAY: null
METACYC_PATHWAY: null
MODELSEED_PATHWAY: null
REFERENCES: null Closed in the default model.
- octanoate => in the extracellular. EX Octanoate e, encoded by null. PROTEIN_ASSOCIATION: null
PROTEIN_CLASS: null
SOURCE: Curation
DGR: null
DGR_ERROR: null
KEGG: null
METACYC: null
BIGG: null
IMO1056: null
KEGG_PATHWAY: null
METACYC_PATHWAY: null
MODELSEED_PATHWAY: null
REFERENCES: null Closed in the default model.
- Benzamide => in the extracellular. EX Benzamide e, encoded by null. PROTEIN_ASSOCIATION: null
PROTEIN_CLASS: null
SOURCE: Curation
DGR: null
DGR_ERROR: null
KEGG: null
METACYC: null
BIGG: null
IMO1056: null
KEGG_PATHWAY: null
METACYC_PATHWAY: null
MODELSEED_PATHWAY: null
REFERENCES: null Closed in the default model.
- Niacin => in the extracellular. EX Niacin e, encoded by null. PROTEIN_ASSOCIATION: null
PROTEIN_CLASS: null
SOURCE: Curation
DGR: null
DGR_ERROR: null
KEGG: null
METACYC: null
BIGG: null
IMO1056: null
KEGG_PATHWAY: null
METACYC_PATHWAY: null
MODELSEED_PATHWAY: null
REFERENCES: null Closed in the default model.
- N-Butyryl-L-homoserine lactone => in the extracellular. EX_N-Butyryl-L-homoserine lactone_e, encoded by null. PROTEIN_ASSOCIATION: null
PROTEIN_CLASS: null
SOURCE: Curation
DGR: null
DGR_ERROR: null
KEGG: null
METACYC: null
BIGG: null
IMO1056: null
KEGG_PATHWAY: null
METACYC_PATHWAY: null
MODELSEED_PATHWAY: null
REFERENCES: null Closed in the default model.
- 12-Methyltridecanoate => in the extracellular. EX 12-Methyltridecanoate e, encoded by null. PROTEIN_ASSOCIATION: null
PROTEIN_CLASS: null
SOURCE: Curation
DGR: null
DGR_ERROR: null
KEGG: null
METACYC: null
BIGG: null
IMO1056: null
KEGG_PATHWAY: null
METACYC_PATHWAY: null
MODELSEED_PATHWAY: null
REFERENCES: null Closed in the default model.
- 15-Methylhexadecanoate => in the extracellular. EX 15-Methylhexadecanoate e, encoded by null. PROTEIN_ASSOCIATION: null
PROTEIN_CLASS: null
SOURCE: Curation
DGR: null
DGR_ERROR: null
KEGG: null
METACYC: null
BIGG: null
IMO1056: null
KEGG_PATHWAY: null
METACYC_PATHWAY: null
MODELSEED_PATHWAY: null
REFERENCES: null Closed in the default model.
- fa12 => in the extracellular. EX 14-Methylhexadecanoate e, encoded by null. PROTEIN_ASSOCIATION: null
PROTEIN_CLASS: null
SOURCE: Curation
DGR: null
DGR_ERROR: null
KEGG: null
METACYC: null
BIGG: null
IMO1056: null
KEGG_PATHWAY: null
METACYC_PATHWAY: null
MODELSEED_PATHWAY: null
REFERENCES: null Closed in the default model.
- 13-Methyltetradecanoate => in the extracellular. EX 13-Methyltetradecanoate e, encoded by null. PROTEIN_ASSOCIATION: null
PROTEIN_CLASS: null
SOURCE: Curation
DGR: null
DGR_ERROR: null
KEGG: null
METACYC: null
BIGG: null
IMO1056: null
KEGG_PATHWAY: null
METACYC_PATHWAY: null
MODELSEED_PATHWAY: null
REFERENCES: null Closed in the default model.
- 12-Methyltetradecanoate => in the extracellular. EX 12-Methyltetradecanoate e, encoded by null. PROTEIN_ASSOCIATION: null
PROTEIN_CLASS: null
SOURCE: Curation
DGR: null
DGR_ERROR: null
KEGG: null
METACYC: null
BIGG: null
IMO1056: null
KEGG_PATHWAY: null
METACYC_PATHWAY: null
MODELSEED_PATHWAY: null
REFERENCES: null Closed in the default model.
- 14-Methylpentadecanoate => in the extracellular. EX 14-Methylpentadecanoate e, encoded by null. PROTEIN_ASSOCIATION: null
PROTEIN_CLASS: null
SOURCE: Curation
DGR: null
DGR_ERROR: null
KEGG: null
METACYC: null
BIGG: null
IMO1056: null
KEGG_PATHWAY: null
METACYC_PATHWAY: null
MODELSEED_PATHWAY: null
REFERENCES: null Closed in the default model.
- Penam => in the extracellular. EX Penam e, encoded by null. PROTEIN_ASSOCIATION: null
PROTEIN_CLASS: null
SOURCE: Curation
DGR: null
DGR_ERROR: null
KEGG: null
METACYC: null
BIGG: null
IMO1056: null
KEGG_PATHWAY: null
METACYC_PATHWAY: null
MODELSEED_PATHWAY: null
REFERENCES: null Closed in the default model.
- Alginate => in the extracellular. EX_Alginate dimmer_e, encoded by null. PROTEIN_ASSOCIATION: null
PROTEIN_CLASS: null
SOURCE: Curation
DGR: null
DGR_ERROR: null
KEGG: null
METACYC: null
BIGG: null
IMO1056: null
KEGG_PATHWAY: null
METACYC_PATHWAY: null
MODELSEED_PATHWAY: null
REFERENCES: null Closed in the default model.
- Penicilloic acid => in the extracellular. EX_Penicilloic acid_e, encoded by null. PROTEIN_ASSOCIATION: null
PROTEIN_CLASS: null
SOURCE: Curation
DGR: null
DGR_ERROR: null
KEGG: null
METACYC: null
BIGG: null
IMO1056: null
KEGG_PATHWAY: null
METACYC_PATHWAY: null
MODELSEED_PATHWAY: null
REFERENCES: null Closed in the default model.
- hexadecenoate => in the extracellular. EX Hexadecenoate-9-enoyl e, encoded by null. PROTEIN_ASSOCIATION: null
PROTEIN_CLASS: null
SOURCE: Curation
DGR: null
DGR_ERROR: null
KEGG: null
METACYC: null
BIGG: null
IMO1056: null
KEGG_PATHWAY: null
METACYC_PATHWAY: null
MODELSEED_PATHWAY: null
REFERENCES: null Closed in the default model.
- octadecenoate => in the extracellular. EX Octadecenoate-11-enoyl e, encoded by null. PROTEIN_ASSOCIATION: null
PROTEIN_CLASS: null
SOURCE: Curation
DGR: null
DGR_ERROR: null
KEGG: null
METACYC: null
BIGG: null
IMO1056: null
KEGG_PATHWAY: null
METACYC_PATHWAY: null
MODELSEED_PATHWAY: null
REFERENCES: null Closed in the default model.
- tetradecenoate => in the extracellular. EX Tetradecenoate-7-enoyl e, encoded by null. PROTEIN_ASSOCIATION: null
PROTEIN_CLASS: null
SOURCE: Curation
DGR: null
DGR_ERROR: null
KEGG: null
METACYC: null
BIGG: null
IMO1056: null
KEGG_PATHWAY: null
METACYC_PATHWAY: null
MODELSEED_PATHWAY: null
REFERENCES: null Closed in the default model.
- 1,2-Diacyl-sn-glycerol didodecanoyl => in the extracellular. EX_1,2-Diacyl-sn-glycerol didodecanoyl_e, encoded by null. PROTEIN_ASSOCIATION: null
PROTEIN_CLASS: null
SOURCE: Curation
DGR: null
DGR_ERROR: null
KEGG: null
METACYC: null
BIGG: null
IMO1056: null
KEGG_PATHWAY: null
METACYC_PATHWAY: null
MODELSEED_PATHWAY: null
REFERENCES: null Closed in the default model.
- 1,2-Diacyl-sn-glycerol ditetradecanoyl => in the extracellular. EX_1,2-Diacyl-sn-glycerol ditetradecanoyl_e, encoded by null. PROTEIN_ASSOCIATION: null
PROTEIN_CLASS: null
SOURCE: Curation
DGR: null
DGR_ERROR: null
KEGG: null
METACYC: null
BIGG: null
IMO1056: null
KEGG_PATHWAY: null
METACYC_PATHWAY: null
MODELSEED_PATHWAY: null
REFERENCES: null Closed in the default model.
- 1,2-Diacyl-sn-glycerol ditetradec-7-enoyl => in the extracellular. EX_1,2-Diacyl-sn-glycerol ditetradec-7-enoyl_e, encoded by null. PROTEIN_ASSOCIATION: null
PROTEIN_CLASS: null
SOURCE: Curation
DGR: null
DGR_ERROR: null
KEGG: null
METACYC: null
BIGG: null
IMO1056: null
KEGG_PATHWAY: null
METACYC_PATHWAY: null
MODELSEED_PATHWAY: null
REFERENCES: null Closed in the default model.
- 1,2-Diacyl-sn-glycerol dihexadecanoyl => in the extracellular. EX_1,2-Diacyl-sn-glycerol dihexadecanoyl_e, encoded by null. PROTEIN_ASSOCIATION: null
PROTEIN_CLASS: null
SOURCE: Curation
DGR: null
DGR_ERROR: null
KEGG: null
METACYC: null
BIGG: null
IMO1056: null
KEGG_PATHWAY: null
METACYC_PATHWAY: null
MODELSEED_PATHWAY: null
REFERENCES: null Closed in the default model.
- 1,2-Diacyl-sn-glycerol dihexadec-9-enoyl => in the extracellular. EX_1,2-Diacyl-sn-glycerol dihexadec-9-enoyl_e, encoded by null. PROTEIN_ASSOCIATION: null
PROTEIN_CLASS: null
SOURCE: Curation
DGR: null
DGR_ERROR: null
KEGG: null
METACYC: null
BIGG: null
IMO1056: null
KEGG_PATHWAY: null
METACYC_PATHWAY: null
MODELSEED_PATHWAY: null
REFERENCES: null Closed in the default model.
- 1,2-Diacyl-sn-glycerol dioctadec-11-enoyl => in the extracellular. EX_1,2-Diacyl-sn-glycerol dioctadec-11-enoyl_e, encoded by null. PROTEIN_ASSOCIATION: null
PROTEIN_CLASS: null
SOURCE: Curation
DGR: null
DGR_ERROR: null
KEGG: null
METACYC: null
BIGG: null
IMO1056: null
KEGG_PATHWAY: null
METACYC_PATHWAY: null
MODELSEED_PATHWAY: null
REFERENCES: null Closed in the default model.
- N-Acetyl-D-glucosamine(anhydrous)N-Acetylmuramic acid => in the extracellular. EX GlcNAcanhMurNAc e, encoded by null. PROTEIN_ASSOCIATION: null
PROTEIN_CLASS: null
SOURCE: Curation
DGR: null
DGR_ERROR: null
KEGG: null
METACYC: null
BIGG: null
IMO1056: null
KEGG_PATHWAY: null
METACYC_PATHWAY: null
MODELSEED_PATHWAY: null
REFERENCES: null Closed in the default model.
- 1,2-didodecanoyl-sn-glycerol 3-phosphate => in the extracellular. EX_1,2-Didodecanoyl-sn-glycerol 3-phosphate_e, encoded by null. PROTEIN_ASSOCIATION: null
PROTEIN_CLASS: null
SOURCE: Curation
DGR: null
DGR_ERROR: null
KEGG: null
METACYC: null
BIGG: null
IMO1056: null
KEGG_PATHWAY: null
METACYC_PATHWAY: null
MODELSEED_PATHWAY: null
REFERENCES: null Closed in the default model.
- 1,2-ditetradecanoyl-sn-glycerol 3-phosphate => in the extracellular. EX_1,2-Ditetradecanoyl-sn-glycerol 3-phosphate_e, encoded by null. PROTEIN_ASSOCIATION: null
PROTEIN_CLASS: null
SOURCE: Curation
DGR: null
DGR_ERROR: null
KEGG: null
METACYC: null
BIGG: null
IMO1056: null
KEGG_PATHWAY: null
METACYC_PATHWAY: null
MODELSEED_PATHWAY: null
REFERENCES: null Closed in the default model.
- 1,2-ditetradec-7-enoyl-sn-glycerol 3-phosphate => in the extracellular. EX_1,2-Ditetradec-7-enoyl-sn-glycerol 3-phosphate_e, encoded by null. PROTEIN_ASSOCIATION: null
PROTEIN_CLASS: null
SOURCE: Curation
DGR: null
DGR_ERROR: null
KEGG: null
METACYC: null
BIGG: null
IMO1056: null
KEGG_PATHWAY: null
METACYC_PATHWAY: null
MODELSEED_PATHWAY: null
REFERENCES: null Closed in the default model.
- 1,2-dihexadecanoyl-sn-glycerol 3-phosphate => in the extracellular. EX_1,2-Dihexadecanoyl-sn-glycerol 3-phosphate_e, encoded by null. PROTEIN_ASSOCIATION: null
PROTEIN_CLASS: null
SOURCE: Curation
DGR: null
DGR_ERROR: null
KEGG: null
METACYC: null
BIGG: null
IMO1056: null
KEGG_PATHWAY: null
METACYC_PATHWAY: null
MODELSEED_PATHWAY: null
REFERENCES: null Closed in the default model.
- 1,2-dihexadec-9-enoyl-sn-glycerol 3-phosphate => in the extracellular. EX_1,2-Dihexadec-9-enoyl-sn-glycerol 3-phosphate_e, encoded by null. PROTEIN_ASSOCIATION: null
PROTEIN_CLASS: null
SOURCE: Curation
DGR: null
DGR_ERROR: null
KEGG: null
METACYC: null
BIGG: null
IMO1056: null
KEGG_PATHWAY: null
METACYC_PATHWAY: null
MODELSEED_PATHWAY: null
REFERENCES: null Closed in the default model.
- 1,2-dioctadec-11-enoyl-sn-glycerol 3-phosphate => in the extracellular. EX_1,2-Dioctadec-11-enoyl-sn-glycerol 3-phosphate_e, encoded by null. PROTEIN_ASSOCIATION: null
PROTEIN_CLASS: null
SOURCE: Curation
DGR: null
DGR_ERROR: null
KEGG: null
METACYC: null
BIGG: null
IMO1056: null
KEGG_PATHWAY: null
METACYC_PATHWAY: null
MODELSEED_PATHWAY: null
REFERENCES: null Closed in the default model.
- phosphatidylethanolamine didodecanoyl => in the extracellular. EX_Phosphatidylethanolamine didodecanoyl_e, encoded by null. PROTEIN_ASSOCIATION: null
PROTEIN_CLASS: null
SOURCE: Curation
DGR: null
DGR_ERROR: null
KEGG: null
METACYC: null
BIGG: null
IMO1056: null
KEGG_PATHWAY: null
METACYC_PATHWAY: null
MODELSEED_PATHWAY: null
REFERENCES: null Closed in the default model.
- phosphatidylethanolamine ditetradecanoyl => in the extracellular. EX_Phosphatidylethanolamine ditetradecanoyl_e, encoded by null. PROTEIN_ASSOCIATION: null
PROTEIN_CLASS: null
SOURCE: Curation
DGR: null
DGR_ERROR: null
KEGG: null
METACYC: null
BIGG: null
IMO1056: null
KEGG_PATHWAY: null
METACYC_PATHWAY: null
MODELSEED_PATHWAY: null
REFERENCES: null Closed in the default model.
- phosphatidylethanolamine ditetradec-7-enoyl => in the extracellular. EX_Phosphatidylethanolamine ditetradec-7-enoyl_e, encoded by null. PROTEIN_ASSOCIATION: null
PROTEIN_CLASS: null
SOURCE: Curation
DGR: null
DGR_ERROR: null
KEGG: null
METACYC: null
BIGG: null
IMO1056: null
KEGG_PATHWAY: null
METACYC_PATHWAY: null
MODELSEED_PATHWAY: null
REFERENCES: null Closed in the default model.
- phosphatidylethanolamine dihexadecanoyl => in the extracellular. EX_Phosphatidylethanolamine dihexadecanoyl_e, encoded by null. PROTEIN_ASSOCIATION: null
PROTEIN_CLASS: null
SOURCE: Curation
DGR: null
DGR_ERROR: null
KEGG: null
METACYC: null
BIGG: null
IMO1056: null
KEGG_PATHWAY: null
METACYC_PATHWAY: null
MODELSEED_PATHWAY: null
REFERENCES: null Closed in the default model.
- phosphatidylethanolamine dihexadec-9enoyl => in the extracellular. EX_Phosphatidylethanolamine dihexadec-9enoyl_e, encoded by null. PROTEIN_ASSOCIATION: null
PROTEIN_CLASS: null
SOURCE: Curation
DGR: null
DGR_ERROR: null
KEGG: null
METACYC: null
BIGG: null
IMO1056: null
KEGG_PATHWAY: null
METACYC_PATHWAY: null
MODELSEED_PATHWAY: null
REFERENCES: null Closed in the default model.
- phosphatidylethanolamine dioctadec-11-enoyl => in the extracellular. EX_Phosphatidylethanolamine dioctadec-11-enoyl_e, encoded by null. PROTEIN_ASSOCIATION: null
PROTEIN_CLASS: null
SOURCE: Curation
DGR: null
DGR_ERROR: null
KEGG: null
METACYC: null
BIGG: null
IMO1056: null
KEGG_PATHWAY: null
METACYC_PATHWAY: null
MODELSEED_PATHWAY: null
REFERENCES: null Closed in the default model.
- homoserine lactone => in the extracellular. EX_Homoserine lactone_e, encoded by null. PROTEIN_ASSOCIATION: null
PROTEIN_CLASS: null
SOURCE: Curation
DGR: null
DGR_ERROR: null
KEGG: null
METACYC: null
BIGG: null
IMO1056: null
KEGG_PATHWAY: null
METACYC_PATHWAY: null
MODELSEED_PATHWAY: null
REFERENCES: null Closed in the default model.
- Epimerized Alginate Dimer => in the extracellular. EX_Epimerized alginate dimer_e, encoded by null. PROTEIN_ASSOCIATION: null
PROTEIN_CLASS: null
SOURCE: Curation
DGR: null
DGR_ERROR: null
KEGG: null
METACYC: null
BIGG: null
IMO1056: null
KEGG_PATHWAY: null
METACYC_PATHWAY: null
MODELSEED_PATHWAY: null
REFERENCES: null Closed in the default model.
- N-(3-oxo-dodecanoyl)-L-homoserine lactone => in the extracellular. EX_N-(3-oxo-dodecanoyl)-L-homoserine lactone_e, encoded by null. PROTEIN_ASSOCIATION: null
PROTEIN_CLASS: null
SOURCE: Curation
DGR: null
DGR_ERROR: null
KEGG: null
METACYC: null
BIGG: null
IMO1056: null
KEGG_PATHWAY: null
METACYC_PATHWAY: null
MODELSEED_PATHWAY: null
REFERENCES: null Closed in the default model.
- 1,2-Didodecanoyl-sn-glycero-3-phosphocholine => in the extracellular. EX 1,2-Didodecanoyl-sn-glycero-3-phosphocholine e, encoded by null. PROTEIN_ASSOCIATION: null
PROTEIN_CLASS: null
SOURCE: Curation
DGR: null
DGR_ERROR: null
KEGG: null
METACYC: null
BIGG: null
IMO1056: null
KEGG_PATHWAY: null
METACYC_PATHWAY: null
MODELSEED_PATHWAY: null
REFERENCES: null Closed in the default model.
- 1,2-Ditetradecanoyl-sn-glycero-3-phosphocholine => in the extracellular. EX 1,2-Ditetradecanoyl-sn-glycero-3-phosphocholine e, encoded by null. PROTEIN_ASSOCIATION: null
PROTEIN_CLASS: null
SOURCE: Curation
DGR: null
DGR_ERROR: null
KEGG: null
METACYC: null
BIGG: null
IMO1056: null
KEGG_PATHWAY: null
METACYC_PATHWAY: null
MODELSEED_PATHWAY: null
REFERENCES: null Closed in the default model.
- 1,2-Dihexadecanoyl-sn-glycero-3-phosphocholine => in the extracellular. EX 1,2-Dihexadecanoyl-sn-glycero-3-phosphocholine e, encoded by null. PROTEIN_ASSOCIATION: null
PROTEIN_CLASS: null
SOURCE: Curation
DGR: null
DGR_ERROR: null
KEGG: null
METACYC: null
BIGG: null
IMO1056: null
KEGG_PATHWAY: null
METACYC_PATHWAY: null
MODELSEED_PATHWAY: null
REFERENCES: null Closed in the default model.
- 1,2-Dioctadecanoyl-sn-glycero-3-phosphocholine => in the extracellular. EX 1,2-Dioctadecanoyl-sn-glycero-3-phosphocholine e, encoded by null. PROTEIN_ASSOCIATION: null
PROTEIN_CLASS: null
SOURCE: Curation
DGR: null
DGR_ERROR: null
KEGG: null
METACYC: null
BIGG: null
IMO1056: null
KEGG_PATHWAY: null
METACYC_PATHWAY: null
MODELSEED_PATHWAY: null
REFERENCES: null Closed in the default model.
- 1,2-Ditetradec-7-enoyl-sn-glycero-3-phosphocholine => in the extracellular. EX 1,2-Ditetradec-7-enoyl-sn-glycero-3-phosphocholine e, encoded by null. PROTEIN_ASSOCIATION: null
PROTEIN_CLASS: null
SOURCE: Curation
DGR: null
DGR_ERROR: null
KEGG: null
METACYC: null
BIGG: null
IMO1056: null
KEGG_PATHWAY: null
METACYC_PATHWAY: null
MODELSEED_PATHWAY: null
REFERENCES: null Closed in the default model.
- 1,2-Dihexadec-9-enoyl-sn-glycero-3-phosphocholine => in the extracellular. EX 1,2-Dihexadec-9-enoyl-sn-glycero-3-phosphocholine e, encoded by null. PROTEIN_ASSOCIATION: null
PROTEIN_CLASS: null
SOURCE: Curation
DGR: null
DGR_ERROR: null
KEGG: null
METACYC: null
BIGG: null
IMO1056: null
KEGG_PATHWAY: null
METACYC_PATHWAY: null
MODELSEED_PATHWAY: null
REFERENCES: null Closed in the default model.
- 1,2-Dioctadec-11-enoyl-sn-glycero-3-phosphocholine => in the extracellular. EX 1,2-Dioctadec-11-enoyl-sn-glycero-3-phosphocholine e, encoded by null. PROTEIN_ASSOCIATION: null
PROTEIN_CLASS: null
SOURCE: Curation
DGR: null
DGR_ERROR: null
KEGG: null
METACYC: null
BIGG: null
IMO1056: null
KEGG_PATHWAY: null
METACYC_PATHWAY: null
MODELSEED_PATHWAY: null
REFERENCES: null Closed in the default model.
- 3-Hydroxyisovalerate => in the extracellular. EX 3-Hydroxyisovalerate e, encoded by null. PROTEIN_ASSOCIATION: null
PROTEIN_CLASS: null
SOURCE: Curation
DGR: null
DGR_ERROR: null
KEGG: null
METACYC: null
BIGG: null
IMO1056: null
KEGG_PATHWAY: null
METACYC_PATHWAY: null
MODELSEED_PATHWAY: null
REFERENCES: null Closed in the default model.
- Formate => in the extracellular. EX Formate e, encoded by null. PROTEIN_ASSOCIATION: null
PROTEIN_CLASS: null
SOURCE: Curation
DGR: null
DGR_ERROR: null
KEGG: null
METACYC: null
BIGG: null
IMO1056: null
KEGG_PATHWAY: null
METACYC_PATHWAY: null
MODELSEED_PATHWAY: null
REFERENCES: null Closed in the default model.
- 1,2-Propanediol => in the extracellular. EX 1 2 Propanediol e, encoded by null. PROTEIN_ASSOCIATION: null
PROTEIN_CLASS: null
SOURCE: Curation
DGR: null
DGR_ERROR: null
KEGG: null
METACYC: null
BIGG: null
IMO1056: null
KEGG_PATHWAY: null
METACYC_PATHWAY: null
MODELSEED_PATHWAY: null
REFERENCES: null Closed in the default model.
- 2-Hydroxybutyrate => in the extracellular. EX 2 Hydroxybutyrate e, encoded by null. PROTEIN_ASSOCIATION: null
PROTEIN_CLASS: null
SOURCE: Curation
DGR: null
DGR_ERROR: null
KEGG: null
METACYC: null
BIGG: null
IMO1056: null
KEGG_PATHWAY: null
METACYC_PATHWAY: null
MODELSEED_PATHWAY: null
REFERENCES: null Closed in the default model.
- (2S)-1-amino-1-oxopropan-2-aminium => in the extracellular. EX L Alaninamide e, encoded by null. PROTEIN_ASSOCIATION: null
PROTEIN_CLASS: null
SOURCE: Curation
DGR: null
DGR_ERROR: null
KEGG: null
METACYC: null
BIGG: null
IMO1056: null
KEGG_PATHWAY: null
METACYC_PATHWAY: null
MODELSEED_PATHWAY: null
REFERENCES: null Closed in the default model.
- 2-methylbutanedioate => in the extracellular. EX Methylsuccinate e, encoded by null. PROTEIN_ASSOCIATION: null
PROTEIN_CLASS: null
SOURCE: Curation
DGR: null
DGR_ERROR: null
KEGG: null
METACYC: null
BIGG: null
IMO1056: null
KEGG_PATHWAY: null
METACYC_PATHWAY: null
MODELSEED_PATHWAY: null
REFERENCES: null Closed in the default model.
- H2S => in the extracellular. EX H2S e, encoded by null. PROTEIN_ASSOCIATION: null
PROTEIN_CLASS: null
SOURCE: Curation
DGR: 0
DGR_ERROR: 0
KEGG: null
METACYC: null
BIGG: null
IMO1056: null
KEGG_PATHWAY: null
METACYC_PATHWAY: null
MODELSEED_PATHWAY: null
REFERENCES: null Closed in the default model.
- D-Aspartate => in the extracellular. EX D Aspartate e, encoded by null. PROTEIN_ASSOCIATION: null
PROTEIN_CLASS: null
SOURCE: Curation
DGR: null
DGR_ERROR: null
KEGG: null
METACYC: null
BIGG: null
IMO1056: null
KEGG_PATHWAY: null
METACYC_PATHWAY: null
MODELSEED_PATHWAY: null
REFERENCES: null Closed in the default model.
- Phenethylamine => in the extracellular. EX beta Phenethylamine e, encoded by null. PROTEIN_ASSOCIATION: null
PROTEIN_CLASS: null
SOURCE: Curation
DGR: null
DGR_ERROR: null
KEGG: null
METACYC: null
BIGG: null
IMO1056: null
KEGG_PATHWAY: null
METACYC_PATHWAY: null
MODELSEED_PATHWAY: null
REFERENCES: null Closed in the default model.
- Glucuronamide => in the extracellular. EX Glucuronamide e, encoded by null. PROTEIN_ASSOCIATION: null
PROTEIN_CLASS: null
SOURCE: Curation
DGR: null
DGR_ERROR: null
KEGG: null
METACYC: null
BIGG: null
IMO1056: null
KEGG_PATHWAY: null
METACYC_PATHWAY: null
MODELSEED_PATHWAY: null
REFERENCES: null Closed in the default model.
- D,L-lactamide => in the extracellular. EX D L lactamide e, encoded by null. PROTEIN_ASSOCIATION: null
PROTEIN_CLASS: null
SOURCE: Curation
DGR: null
DGR_ERROR: null
KEGG: null
METACYC: null
BIGG: null
IMO1056: null
KEGG_PATHWAY: null
METACYC_PATHWAY: null
MODELSEED_PATHWAY: null
REFERENCES: null Closed in the default model.
- N-Acetylmuramate => in the extracellular. EX N Acetylmuramate e, encoded by null. PROTEIN_ASSOCIATION: null
PROTEIN_CLASS: null
SOURCE: Curation
DGR: null
DGR_ERROR: null
KEGG: null
METACYC: null
BIGG: null
IMO1056: null
KEGG_PATHWAY: null
METACYC_PATHWAY: null
MODELSEED_PATHWAY: null
REFERENCES: null Closed in the default model.
- N-acetyl-D-galactosamine => in the extracellular. EX N Acetyl D galactosamine, encoded by null. PROTEIN_ASSOCIATION: null
PROTEIN_CLASS: null
SOURCE: Curation
DGR: null
DGR_ERROR: null
KEGG: null
METACYC: null
BIGG: null
IMO1056: null
KEGG_PATHWAY: null
METACYC_PATHWAY: null
MODELSEED_PATHWAY: null
REFERENCES: null Closed in the default model.
- D-Tagatose 6-phosphate => in the extracellular. EX D-Tagatose 6-phosphate e, encoded by null. PROTEIN_ASSOCIATION: null
PROTEIN_CLASS: null
SOURCE: Curation
DGR: null
DGR_ERROR: null
KEGG: null
METACYC: null
BIGG: null
IMO1056: null
KEGG_PATHWAY: null
METACYC_PATHWAY: null
MODELSEED_PATHWAY: null
REFERENCES: null Closed in the default model.
- Triphosphate => in the extracellular. EX PPPi e, encoded by null. PROTEIN_ASSOCIATION: null
PROTEIN_CLASS: null
SOURCE: Opt208964
DGR: null
DGR_ERROR: null
KEGG: null
METACYC: null
BIGG: null
IMO1056: null
KEGG_PATHWAY: null
METACYC_PATHWAY: null
MODELSEED_PATHWAY: null
REFERENCES: null Closed in the default model.